One subsystem of AGORA2 Staphylococcus lugdunensis N920143, a genome-scale metabolic model of Staphylococcus lugdunensis N920143, version 2.01: 7 reactions and 14 genes.

- 4-Aminobutanal + H2O + NAD+ → 4-Aminobutanoate + 2 H+ + NADH in the cytosol. Aminobutyraldehyde Dehydrogenase (EC 1.2.1.-, 1.2.1.19, 1.2.1.3), encoded by (WP_002478953.1 or SLUG_RS04625 or SLUG_RS05140 or WP_002460439.1 or WP_002477933.1) or (SLUG_RS07475 or WP_002478206.1). Rhea 19108; KEGG R02549; MetaNetX MNXR95191.
- 4-Aminobutanal + H2O + NADP+ ⇌ 4-Aminobutanoate + 2 H+ + NADPH in the cytosol. 4-Aminobutyraldehyde:nad[c]+ oxidoreductase (EC 1.2.1.3), encoded by SLUG_RS05140 or SLUG_RS04625 or WP_002477933.1 or WP_002460439.1 or WP_002478953.1. MetaNetX MNXR14923.
- beta-Alanyl-CoA ⇌ H+ + Ammonium + acryloyl-CoA(4-) in the cytosol. beta-Alanyl-CoA cmmonia-lyase, encoded by SLUG_RS09495 or WP_014533330.1.
- beta-Aminopropion aldehyde + H2O + NAD+ → beta-alanine + 2 H+ + NADH in the cytosol. Beta-Aminopropion Aldehyde:NAD+ Oxidoreductase, encoded by WP_002478953.1 or WP_002477933.1 or WP_002460439.1 or SLUG_RS05140 or SLUG_RS04625. MetaNetX MNXR95891.
- beta-alanine + Pyruvate ⇌ L-alanine + 3-oxopropanoate in the cytosol. B-alanine-pyruvate aminotransferase (EC 2.6.1.18), encoded by WP_014533289.1. MetaNetX MNXR738.
- beta-Alanopine + H2O + NAD+ ⇌ beta-alanine + H+ + NADH + Pyruvate in the cytosol. N-(D-1-carboxyethyl)-beta-alanine:NAD+ oxidoreductase(beta-alanine-forming), encoded by SLUG_RS07630 or AL499_RS01960 [WP_002459164.1].
- H2O + N-Acetyl-beta-alanine ⇌ Acetate + beta-alanine in the cytosol. N-Acetyl-beta-alanine amidohydrolase, encoded by SLUG_RS01280 or WP_002479013.1.

Genes: WP_002478953.1, SLUG_RS04625, SLUG_RS05140, WP_002460439.1, WP_002477933.1, SLUG_RS07475, WP_002478206.1, WP_014533289.1, SLUG_RS09495, WP_014533330.1, SLUG_RS07630, AL499_RS01960, SLUG_RS01280, WP_002479013.1

Subsystem: Beta-alanine metabolism